EnzymeConstraints in an organism or community that the file does not name
Subsystem of Model Exported from COBRA Toolbox (felipeg210303/GEMcompare), a genome-scale metabolic model of an organism or community that the file does not name. It holds 17 reactions.

Boundary reactions, compartment f, enters the system: PM_PGI; PM_TPI; PM_PGK; PM_PGM; PM_ENO; PM_ICDHy; PM_FUM; PM_MDH; PM_PTAr; PM_LDH_L; PM_PGCDr; PM_MICITL.
Boundary reactions, cytoplasm, enters the system: PM_GAPD_NAD; PM_G6PDH; PM_CS; PM_OXADC; PM_OXGDC.